Path2Models BMID000000141520: beta-Alanine metabolism
Organism: Moraxella catarrhalis (strain RH4)
8 reactions and 7 genes.
The model assigns no subsystems; reactions are grouped by the KEGG pathway of their KEGG reaction, so a group may be only a fragment of its pathway. Arrows are two-way because the pipeline did not curate directions.

- H2O + 4-ammoniobutanal + NAD(+) ⇌ 2 H(+) + NADH(2-) + 4-aminobutanoate in the intracellular. 4-aminobutanal:NAD+ 1-oxidoreductase (EC 1.2.1.-, 1.2.1.19, 1.2.1.3), encoded by MCR_0557.
- H2O + 3-ammoniopropanal + NAD(+) ⇌ 2 H(+) + NADH(2-) + beta-alanine zwitterion in the intracellular. 3-aminopropanal:NAD+ oxidoreductase (EC 1.2.1.-, 1.2.1.19, 1.2.1.3, 1.2.1.5, 1.2.1.8), encoded by MCR_0557.
- H(+) + diphosphate(3-) + AMP + (R)-pantothenate ⇌ beta-alanine zwitterion + ATP + (R)-pantoate in the intracellular. (R)-Pantoate:beta-alanine ligase (AMP-forming) (EC 6.3.2.1), encoded by MCR_1833 or MetaCyc_GHBK_1890_MONOMER.
- H(+) + L-aspartate(1-) ⇌ CO(2) + beta-alanine zwitterion in the intracellular. L-aspartate 1-carboxy-lyase (beta-alanine-forming) (EC 4.1.1.11, 4.1.1.15), encoded by MCR_0854 or MetaCyc_GHBK_877_MONOMER.
- 2 H(+) + H2O + N-carbamoyl-beta-alaninate ⇌ CO(2) + beta-alanine zwitterion + NH4(+) in the intracellular. N-Carbamoyl-beta-alanine amidohydrolase (EC 3.5.1.6), no gene assigned.
- H2O + acryloyl-CoA(4-) ⇌ 3-hydroxypropanoyl-CoA(4-) in the intracellular. 3-Hydroxypropionyl-CoA hydro-lyase (EC 4.2.1.116, 4.2.1.17), encoded by MCR_0091.
- H(+) + uracil + NADPH ⇌ NADP(+) + 5,6-dihydrouracil in the intracellular. 5,6-Dihydrouracil:NADP+ oxidoreductase (EC 1.3.1.1, 1.3.1.2), encoded by MetaCyc_GHBK_900_MONOMER.
- H2O + 5,6-dihydrouracil ⇌ H(+) + N-carbamoyl-beta-alaninate in the intracellular. 5,6-Dihydrouracil amidohydrolase (EC 3.5.2.2), no gene assigned.

Genes: MCR_0557, MCR_0091, MCR_1833, MetaCyc_GHBK_1890_MONOMER, MCR_0854, MetaCyc_GHBK_877_MONOMER, MetaCyc_GHBK_900_MONOMER